Pathway: Lysine degradation - Caballeronia sp. NK8
KEGG pathway cabk00310
Organism: Caballeronia sp. NK8 (Prokaryotes > Bacteria > Betaproteobacteria > Caballeronia)
The steps and any description are KEGG's general ones. This genome's genes are matched to them by orthology.
Class: Metabolism > Amino acid metabolism

Lysine degradation, bacteria, L-lysine => glutarate => succinate/acetyl-CoA (module M00957, partly present)
Step 1: L-Lysine => 5-Aminopentanamide. Reaction R00449. No gene is listed for this step.
Step 2: 5-Aminopentanamide => 5-Aminopentanoate. Reaction R02273. No gene is listed for this step.
Step 3: 5-Aminopentanoate <=> 5-Oxopentanoate. 5-Aminopentanoate + 2-Oxoglutarate <=> 5-Oxopentanoate + L-Glutamate (R02274, EC 2.6.1.48). Catalysed by 4-aminobutyrate aminotransferase / (S)-3-amino-2-methylpropionate transaminase / 5-aminovalerate transaminase: gabT (NK8_04900).
Step 4: 5-Oxopentanoate <=> Glutarate. 5-Oxopentanoate + NAD+ + H2O <=> Glutarate + NADH + H+ (R02401, EC 1.2.1.20). Catalysed by succinate-semialdehyde dehydrogenase / glutarate-semialdehyde dehydrogenase: NK8_04840, NK8_30310, NK8_31900, NK8_46190, NK8_48220, NK8_51880, NK8_54640, NK8_68370, NK8_69990, NK8_78680.
Step 5: Glutarate + 2-Oxoglutarate => (S)-2-Hydroxyglutarate + Succinate. Glutarate + 2-Oxoglutarate + Oxygen <=> (S)-2-Hydroxyglutarate + Succinate + CO2 (R12216, EC 1.14.11.64). Catalysed by glutarate dioxygenase: csiD (NK8_44620).
Step 6: (S)-2-Hydroxyglutarate => 2-Oxoglutarate. (S)-2-Hydroxyglutarate + Quinone <=> 2-Oxoglutarate + Hydroquinone (R12217, EC 1.1.5.13). Catalysed by (S)-2-hydroxyglutarate dehydrogenase: lhgO (NK8_44610).
Step 7: From the product of step 4: Glutarate => Glutaryl-CoA. Glutarate + Succinyl-CoA <=> Glutaryl-CoA + Succinate (R13035, EC 2.8.3.-). Catalysed by glutaryl-CoA transferase: NK8_19070, NK8_45330.
Step 8: Glutaryl-CoA => Crotonoyl-CoA. Glutaryl-CoA + Electron-transferring flavoprotein <=> Crotonoyl-CoA + Reduced electron-transferring flavoprotein + CO2 (R02488, EC 1.3.8.6). Catalysed by glutaryl-CoA dehydrogenase: NK8_22780.
Step 9: Crotonoyl-CoA => (S)-3-Hydroxybutanoyl-CoA. (S)-3-Hydroxybutanoyl-CoA <=> Crotonoyl-CoA + H2O (R03026, EC 4.2.1.17). Catalysed by enoyl-CoA hydratase: NK8_24320, NK8_70020, NK8_73310.
Step 10: (S)-3-Hydroxybutanoyl-CoA <=> Acetoacetyl-CoA. Reaction R01975. No gene is listed for this step.
Step 11: Acetoacetyl-CoA => Acetyl-CoA. 2 Acetyl-CoA <=> CoA + Acetoacetyl-CoA (R00238, EC 2.3.1.9). Catalysed by acetyl-CoA C-acetyltransferase: NK8_00910, NK8_15770, NK8_15870, NK8_16720, NK8_30000, NK8_44550, NK8_64020, NK8_65630, NK8_69010, NK8_84570.

Further reactions
  D-Lysine <=> 6-Amino-2-oxohexanoate (R13034). Catalysed by D-lysine oxidase: NK8_47320.
  Delta1-Piperideine-2-carboxylate => L-Pipecolate. L-Pipecolate + NADP+ <=> Delta1-Piperideine-2-carboxylate + NADPH + H+ (R02203, EC 1.5.1.1). Catalysed by 1-piperideine-2-carboxylate/1-pyrroline-2-carboxylate reductase [NAD(P)H]: NK8_37950.
  L-2-Aminoadipate 6-semialdehyde <=> L-2-Aminoadipate (R13037). Catalysed by L-aminoadipate-semialdehyde dehydrogenase: NK8_35010.
  [Dihydrolipoyllysine-residue succinyltransferase] S-glutaryldihydrolipoyllysine => Glutaryl-CoA. Glutaryl-CoA + Enzyme N6-(dihydrolipoyl)lysine <=> CoA + [Dihydrolipoyllysine-residue succinyltransferase] S-glutaryldihydrolipoyllysine (R02571, EC 2.3.1.61). Catalysed by 2-oxoglutarate dehydrogenase E2 component (dihydrolipoamide succinyltransferase): odhB (NK8_16810).
  Enzyme N6-(dihydrolipoyl)lysine => Enzyme N6-(lipoyl)lysine. Enzyme N6-(dihydrolipoyl)lysine + NAD+ <=> Enzyme N6-(lipoyl)lysine + NADH + H+ (R07618, EC 1.8.1.4). Catalysed by dihydrolipoyl dehydrogenase: lpdA (NK8_09860), lpdA (NK8_16800), NK8_34770, NK8_41130, lpdA (NK8_64840).
  (S)-5-Amino-3-oxohexanoic acid => Acetoacetate + L-3-Aminobutyryl-CoA. (S)-5-Amino-3-oxohexanoic acid + Acetyl-CoA <=> L-3-Aminobutyryl-CoA + Acetoacetate (R10564, EC 2.3.1.247). Catalysed by 3-keto-5-aminohexanoate cleavage enzyme: NK8_79280.
  D-Lysine <=> 6-Amino-2-oxohexanoate. D-Lysine + 2-Oxo acid <=> 6-Amino-2-oxohexanoate + D-Amino acid (R02851, EC 2.6.1.21). Catalysed by D-alanine transaminase: NK8_01690.
  Delta1-Piperideine-2-carboxylate => L-Pipecolate. L-Pipecolate + NAD+ <=> Delta1-Piperideine-2-carboxylate + NADH + H+ (R02201, EC 1.5.1.1). Catalysed by 1-piperideine-2-carboxylate/1-pyrroline-2-carboxylate reductase [NAD(P)H]: NK8_37950.
  4-Trimethylammoniobutanal => 4-Trimethylammoniobutanoate. 4-Trimethylammoniobutanal + NAD+ + H2O <=> 4-Trimethylammoniobutanoate + NADH + H+ (R03283, EC 1.2.1.3). Catalysed by aldehyde dehydrogenase (NAD+): NK8_21150, NK8_31330, NK8_35910, NK8_45320, NK8_52250, NK8_58720, NK8_63810, NK8_63920, NK8_75620, NK8_77930, NK8_78460, NK8_78630, NK8_79670.

Compounds on the reference map, across all species
Acetyl-CoA; 2-Oxoglutarate; Glycine; Succinate; L-Lysine; Thiamin diphosphate; Butanoyl-CoA; Acetoacetate; 2-Oxoadipate; Acetoacetyl-CoA; L-Pipecolate; 5-Aminopentanoate; N6-(L-1,3-Dicarboxypropyl)-L-lysine; (S)-2,3,4,5-Tetrahydropyridine-2-carboxylate; Carnitine; Glutarate; Glutaryl-CoA; D-Lysine; Crotonoyl-CoA; L-2-Aminoadipate; 5-Aminopentanamide; (R)-2-Hydroxyglutarate; (3S)-3,6-Diaminohexanoate; (S)-3-Hydroxybutanoyl-CoA; 4-Trimethylammoniobutanal; 4-Trimethylammoniobutanoate; (3S,5S)-3,5-Diaminohexanoate; Procollagen 5-hydroxy-L-lysine; (3S)-3-Hydroxy-N6,N6,N6-trimethyl-L-lysine; Cadaverine; Protein lysine; N6-Acetyl-L-lysine; 5-Acetamidopentanoate; (S)-2-Hydroxyglutarate; 6-Amino-2-oxohexanoate; 5-Oxopentanoate; 5-Phosphooxy-L-lysine; (S)-5-Amino-3-oxohexanoic acid; N6,N6,N6-Trimethyl-L-lysine; D-Lysopine; L-2-Aminoadipate 6-semialdehyde; Delta1-Piperideine-2-carboxylate; 5-(D-Galactosyloxy)-L-lysine-procollagen; (2R,5S)-2,5-Diaminohexanoate; L-3-Aminobutyryl-CoA; Protein N6-methyl-L-lysine; Protein N6,N6-dimethyl-L-lysine; Protein N6,N6,N6-trimethyl-L-lysine; 6-Acetamido-2-oxohexanoate; 2-Amino-5-oxohexanoate; [Dihydrolipoyllysine-residue succinyltransferase] S-glutaryldihydrolipoyllysine; 5-Aminopentanal; Enzyme N6-(lipoyl)lysine; Enzyme N6-(dihydrolipoyl)lysine; L-Hydroxylysine; 4-Carboxy-1-hydroxybutyryl-ThPP

Related pathways
  Citrate cycle (TCA cycle); Lysine biosynthesis; Biotin metabolism
